Degradation of aromatic compounds - Sulfuracidifex tepidarius
KEGG pathway step01220
Organism: Sulfuracidifex tepidarius (Prokaryotes > Archaea > Thermoproteota > Sulfuracidifex)
Derived from the reference map by orthology, which does not show that the pathway is active here.
Class: Pathway map

Reactions
  Phenol => 4-Hydroxybenzoate. 4-Hydroxybenzoate <=> Phenol + CO2 (R01238, EC 4.1.1.61). Catalysed by flavin prenyltransferase: IC006_1530.
